1126011.4 (emmamglass/PATHGENN): Reactions with no subsystem
Organism: Listeria monocytogenes 07PF0776
106 reactions and 146 genes.
Identifiers like sof:NCTC11214_02786 are KEGG genes, often of other species, which seem to stand in for this genome's matching genes.

1. 6-Phospho-Beta-D-Glucosyl-(1->4)-D-Glucose 6-Phosphoglucohydrolase (rxn15078_c), EC 3.2.1.86
   cellobiose 6-phoshate + H2O <=> beta-D-Glucose + beta-D-Glucose 6-phosphate  (cytosol)
   Genes: sof:NCTC11214_02786 or lmf:LMOf2365_0603 or lmf:LMOf2365_0277 or lmf:LMOf2365_2751 or lmp:MUO_01770 or lmoe:BN418_0341 or lmf:LMOf2365_0021 or lmog:BN389_05590 or lmc:Lm4b_02746 or lmc:Lm4b_00937 or lmn:LM5578_0316 or lmo:lmo0536

2. R08125 (rxn15724_c), EC 3.5.-.-
   Fructoselysine 6-phosphate + H2O <=> D-Lysine + beta-D-Glucose 6-phosphate  (cytosol)
   Genes: alf:CFBP5473_24040

3. Monocarboxylic acid amide amidohydrolase (rxn06522_c), EC 3.5.1.4
   Monocarboxylic acid amide + H2O <=> Carboxylic acid + NH3  (cytosol)
   Genes: lmc:Lm4b_00865 or lmc:Lm4b_02570 or fbt:D770_25305 or lagg:B0E33_10030

4. Pled (rxn26310_c), EC 2.7.7.65
   2 GTP <=> 2 PPi + 2 H+ + cdiGMP  (cytosol)
   Genes: gba:J421_2715 or pep:AQ505_20000 or geb:GM18_3068 or gpi:GPICK_00345 or mbu:Mbur_1899 or noh:G5V57_28515 or phl:KKY_1610 or arp:NIES39_C01090 or nap:C3L23_05350 or pca:Pcar_1042 or asoc:CB4_03438 or rpod:E0E05_07375 or mmaz:MmTuc01_3093

5. Phosphodiesterase (Misleading) (rxn26073_c), EC 3.1.4.52
   cdiGMP + H2O <=> 5'-Phosphoguanylyl(3'->5')guanosine + H+  (cytosol)
   Genes: zdf:AN401_00140 or salh:HMF8227_02526 or setc:CFSAN001921_24510 or ecp:ECP_2965

6. precorrin-6Y C5,15-methyltransferase (decarboxylating) (rxn04051_c), EC 2.1.1.132
   2 S-Adenosyl-L-methionine + Cobalt-precorrin 6B <=> Cobalt-precorrin 8 + 2 S-Adenosyl-homocysteine + CO2 + H+  (cytosol)
   Genes: lmf:LMOf2365_1204 or lmf:LMOf2365_1205

7. N-Acetylmuramoyl-Ala amidohydrolase (rxn02875_c), EC 3.5.1.28
   N-Acetylmuramoyl-Ala + H2O <=> N-Acetyl-D-muramoate + L-Alanine  (cytosol)
   Genes: lmo:lmo2558 or meku:HUW50_11945 or lmf:LMOf2365_1540 or ssr:SALIVB_1124 or micg:GJV80_20440 or roc:HF520_02550 or aun:AWM73_00700 or bcx:BCA_1108 or bmq:BMQ_3195 or lmf:LMOf2365_0147 or carc:NY10_944 or btf:YBT020_15410 or cdj:BFC22_03470 or non:NOS3756_29020 or vac:E4Z98_09110

8. Protein biosynthesis (protein_rxn)
   0.5 L-Alanine + 0.25 L-Arginine + 0.5 L-Asparagine + 0.5 L-Aspartate + 0.05 L-Cysteine + 0.25 L-Glutamine + 0.5 L-Glutamate + 0.5 Glycine + 0.05 L-Histidine + 0.5 L-Isoleucine + 0.5 L-Leucine + 0.5 L-Lysine + 0.25 L-Methionine + 0.5 L-Phenylalanine + 0.25 L-Proline + 0.5 L-Serine + 0.5 L-Threonine + 0.05 L-Tryptophan + 0.25 L-Tyrosine + 0.5 L-Valine + H2O + 20 ATP => Protein biosynthesis + 20 ADP + 20 Phosphate  (cytosol)

9. Biomass Reaction (biomass_GmPos)
   0.4 Protein biosynthesis + 0.15 RNA transcription + 0.05 DNA replication + 0.05 Lipid + 0.2 Cell Wall polymer + 0.2 Cofactor Pool + 20 H2O + 20 ATP => Biomass + 20 ADP + 20 Phosphate  (cytosol)

10. menaquinol:O2 oxidoreductase (H+-transporting) (rxn16334_c), EC 1.10.3.12
   2 Menaquinol + O2 <=> 2 mql7 + 2 H2O  (cytosol)
   Genes: lmt:LMRG_02443 or lmf:LMOf2365_0018 or lmf:LMOf2365_0019 or lmf:LMOf2365_0016

11. ATP:adenylylsulfate 3'-phosphotransferase (rxn03372_c), EC 2.7.1.25
   Adenylylselenate + ATP <=> 3'-Phosphoadenylylselenate + ADP + H+  (cytosol)
   Genes: dvn:HQ394_03370 or fer:FNB15_04195 or bsym:CIT39_26695 or nio:NITINOP_1277 or pmob:HG718_01310 or bsk:BCA52141_I1379

12. (S)-2-Acetolactate pyruvate-lyase (carboxylating) (rxn34626_c), EC 2.2.1.6
   2-Hydroxyethyl-ThPP + Pyruvate <=> TPP + (2S)-2-hydroxy-2-methyl-3-oxobutanoate  (cytosol)
   Genes: lmo:lmo1985 or lmc:Lm4b_01996 or lmf:LMOf2365_2030

13. (S)-2-Aceto-2-hydroxybutanoate pyruvate-lyase (carboxylating) (rxn31792_c), EC 2.2.1.6
   2-Oxobutyrate + 2-Hydroxyethyl-ThPP <=> TPP + 2-Aceto-2-hydroxybutanoate  (cytosol)
   Genes: lmo:lmo1985 or lmc:Lm4b_01996 or lmf:LMOf2365_2030

14. 2-Acetolactate pyruvate-lyase (carboxylating) (rxn33391_c), EC 2.2.1.6
   Pyruvate + 2-Hydroxyethyl-ThPP <=> TPP + ALCTT  (cytosol)
   Genes: lmo:lmo1985 or lmc:Lm4b_01996 or lmf:LMOf2365_2030

15. R05617_c (rxn31476_c)
   14 Farnesylfarnesylgeraniol + 37 1-4-Dihydroxy-2-naphthoate <=> 47 2dmmq7 + 27 CO2 + 14 PPi + 135 H+  (cytosol)
   Genes: cml:BN424_3470 or lmo:lmo1677

16. tRNA-guanine:queuine tRNA-ribosyltransferase (rxn06485_c), EC 2.4.2.29
   Base Q + tRNA guanine <=> tRNA queuine + Guanine  (cytosol)
   Genes: psf:PSE_3210 or lmo:lmo1530

17. Atp:L-Selenomethione S-Adenosyltransferase (rxn03264_c), EC 2.5.1.6
   H2O + ATP + Selenomethionine <=> Se-Adenosylselenomethionine + Phosphate + PPi + H+  (cytosol)
   Genes: lmf:LMOf2365_1688

18. dTDPglucose 4-epimerase (rxn32605_c), EC 5.1.3.2
   dTDPglucose <=> dTDP-galactose  (cytosol)
   Genes: nin:NADRNF5_2114 or lmf:LMOf2365_2450 or tah:SU86_006860

19. Purine-Nucleoside:Phosphate Ribosyltransferase (rxn01684_c), EC 2.4.2.1
   Purine + Ribose 1-phosphate => Nebularine + Phosphate  (cytosol)
   Genes: lmo:lmo1856 or lmf:LMOf2365_1983

20. Cyanoglycoside glucohydrolase (rxn32425_c), EC 3.2.1.21
   Cyanoglycoside + H2O <=> Cyanohydrin + D-Glucose  (cytosol)
   Genes: lmc:Lm4b_00391 or now:GBF35_11770 or noa:BKM31_32915 or lmc:Lm4b_01743 or lmc:Lm4b_02757

21. 1.3.1.10-RXN (rxn37889_c), EC 1.3.1.104, 1.3.1.39
   Acyl-[acyl-carrier protein] + NADP <=> trans-2,3-Dehydroacyl-[acyl-carrier protein] + NADPH + H+  (cytosol)
   Genes: lmc:Lm4b_01702 or lmoe:BN418_1176

22. CTP:tRNA cytidylyltransferase (rxn16221_c), EC 2.7.7.72
   tRNA with a 3' cytidine + CTP <=> tRNA with a 3' CC + PPi + H+  (cytosol)
   Genes: cni:Calni_0967 or lmc:Lm4b_01922 or lai:LAC30SC_04890 or hmo:HM1_1881

23. ATP:tRNA adenylyltransferase (rxn16223_c), EC 2.7.7.72
   tRNA with a 3' CC + ATP <=> tRNA with a 3' CCA end + PPi + H+  (cytosol)
   Genes: cni:Calni_0967 or lmc:Lm4b_01922 or lai:LAC30SC_04890 or hmo:HM1_1881

24. 2-dehydro-L-idonate:NADP+ 5-oxidoreductase (rxn15833_c), EC 1.1.1.274
   2-Dehydro-D-galactonate + NADP <=> 2,5-diketo-D-gluconate + NADPH + H+  (cytosol)
   Genes: lmc:Lm4b_02559 or sbh:SBI_02740 or nsl:BOX37_03250 or frp:AX769_07815

25. Fructokinase (rxn33497_c), EC 2.7.1.1, 2.7.1.4
   ATP + D-Fructose <=> ADP + H+ + D-fructose-6-phosphate  (cytosol)
   Genes: lmo:lmo0813

26. Nicotinate Nucleotide Pyrophosphate Phosphoribosyltransferase Carboxylating (rxn31437_c)
   3 Quinolinate + H+ + 5 PRPP => 13 CO + 6 PPi + 3 Nicotinate ribonucleotide  (cytosol)
   Genes: lmf:LMOf2365_2049

27. ATP:N-acetyl-D-glucosamine 1-phosphotransferase (rxn15882_c), EC 2.7.1.162
   ATP + N-Acetyl-beta-D-glucosamine <=> 2-acetamido-2-deoxy-1-O-phosphonato-alpha-D-glucopyranose + ADP + H+  (cytosol)
   Genes: mro:MROS_1678 or cgrn:4412665_01849

28. Hydrogen Sulfide Nadp Oxidoreductase (rxn31408_c)
   3 H2O + NADP + H2S <=> NADPH + 5 H+ + Sulfite  (cytosol)
   Genes: vni:VIBNI_B0047 or rpc:RPC_0660

29. O3-Acetyl-L-serine acetate-lyase (adding hydrogen sulfide) (rxn33241_c), EC 2.5.1.47, 2.5.1.49
   H2S2O3 + O-Acetyl-L-serine + trdrd <=> Acetate + H+ + Sulfite + L-Cysteine + trdox  (cytosol)
   Genes: tpi:TREPR_0229 or lmp:MUO_03225 or lmf:LMOf2365_0234

30. acetate:[acyl-carrier-protein] ligase (AMP-forming) (rxn16317_c), EC 6.2.1.35
   ATP + Acetate + ACP <=> PPi + AMP + H+ + Acetyl-ACP  (cytosol)

31. O-Succinylhomoserine (Thiol)-Lyase (rxn32907_c), EC 2.5.1.48
   L-Cysteine + O-Succinyl-L-homoserine => Cystathionine + Succinate + H+  (cytosol)
   Genes: lmf:LMOf2365_1704

32. protoporphyrinogen oxidase (anaerobic) (rxn09180_c), EC 1.3.3.4
   3 Fumarate + ProtoporphyrinogenIX <=> 3 Succinate + Protoporphyrin  (cytosol)

33. NADH:(quinone-acceptor) oxidoreductase (rxn06429_c), EC 1.6.5.2
   Vitamin K + NADH + H+ <=> Reduced Vitamin K + NAD  (cytosol)
   Genes: lmf:LMOf2365_1816 or cpip:CJF12_05165 or lmc:Lm4b_00464 or dgi:Desgi_2643

34. L-Serine hydro-lyase (adding homocysteine) (rxn03380_c), EC 4.2.1.22
   L-Serine + Selenohomocysteine <=> H2O + Selenocystathionine  (cytosol)
   Genes: pbf:CFX0092_A0187

35. glutathione-disulfide reductase (rxn34789_c), EC 1.8.1.7
   NADH + H+ + Oxidized glutathione <=> NAD + 2 GSH  (cytosol)
   Genes: lmf:LMOf2365_0928 or lmc:Lm4b_01443

36. Udp-N-Acetyl-D-Galactosamine:D-Glucuronyl-N-Acetyl-1,3-Beta-D-Galactosaminylproteoglycan Beta-1,4-N-Acetylgalactosaminyltransferase (rxn06741_c), EC 2.4.1.175
   D-Glucuronyl-N-acetyl-1,3-beta-D-galactosaminylproteoglycan + UDP-N-acetyl-D-galactosamine <=> N-Acetyl-beta-D-galactosaminyl-1,4-beta-D-glucuronyl-N-acetyl-1,3- beta-D-galactosaminylproteoglycan + UDP  (cytosol)
   Genes: this:HZT40_01845

37. Alpha-D-Glucuronate:N-Acetyl-Beta-D-Galactosaminyl-(1->4)-Beta-D-Glucuronosyl-Proteoglycan 3-Beta-Glucuronosyltransferase (rxn07241_c), EC 2.4.1.226
   N-Acetyl-beta-D-galactosaminyl-(1->4)-beta-D- glucuronosylproteoglycan + UDPglucuronate <=> beta-D-Glucuronosyl-(1->3)-N-acetyl-beta-D-galactosaminyl-(1->4)- beta-D-glucuronosylproteoglycan + UDP  (cytosol)
   Genes: this:HZT40_01845

38. R05659 (rxn15544_c)
   2-Inosose => D-2,3-Diketo 4-deoxy-epi-inositol + H2O  (cytosol)
   Genes: eav:EH197_20120 or aalg:AREALGSMS7_04003 or aua:M673_18910

39. 3'(2'),5'-BISPHOSPHATE-NUCLEOTIDASE-RXN (rxn32810_c), EC 3.1.3.7
   H2O + Adenosine 3-5-bisphosphate => Phosphate + AMP  (cytosol)
   Genes: lmc:Lm4b_01586 or mrb:Mrub_0480 or dal:Dalk_2742

40. Glucose 6-Phosphate Dehydrogenase (G6P-A) (rxn35355_c), EC 1.1.1.49
   NADP + 6-O-phosphonato-alpha-D-glucopyranose <=> NADPH + H+ + 6-phospho-D-glucono-1-5-lactone  (cytosol)
   Genes: lmf:LMOf2365_2002

41. rxn03282 (rxn03282_c), EC 1.1.1.1
   5beta-Cholestane-3alpha,7alpha,26-triol + NAD <=> 3alpha,7alpha-Dihydroxy-5beta-cholestan-26-al + NADH + H+  (cytosol)
   Genes: reh:H16_B1699 or btw:BF38_4662

42. GDP-mannose:D-Glc-beta-(1->4)-Glc-alpha-1-diphospho-ditrans,octacis-undecaprenol 3-alpha-mannosyltransferase (rxn16581_c), EC 2.4.1.252
   D-Glc-beta-(1->4)-Glc-alpha-1-diphospho-ditrans,octacis-undecaprenol + GDP-mannose <=> D-Man-alpha-(1->3)-D-Glc-beta-(1->4)-D-Glc-alpha-1-diphospho-ditrans,octacis-undecaprenol + GDP  (cytosol)
   Genes: fes:HER31_17020

43. Cytochrome C Oxidase (rxn33884_c), EC 1.7.2.1, 1.9.3.1
   4 Cytochrome c2+ + O2 + 4 H+ <=> 4 Cytochrome c3+ + 2 H2O  (cytosol)
   Genes: hhy:Halhy_4875 or dex:HWD60_17585

44. [enzyme]-S-sulfanylcysteine:tRNA-uridine sulfurtransferase(ATP-hydrolysing) (rxn14132_c), EC 2.8.1.4
   tRNA uridine + C15812 + ATP <=> tRNA containing s2U + C15811 + PPi + AMP  (cytosol)
   Genes: lmf:LMOf2365_1531

45. Aconitate Hydratase, Glyoxysome (rxn35518_c), EC 4.2.1.3
   Citrate <=> Isocitrate  (cytosol)
   Genes: lmc:Lm4b_01652

46. N-acyl-L-homoserine-lactone lactonohydrolase (rxn14399_c), EC 3.1.1.81
   N-Acyl-L-homoserine lactone + H2O <=> N-Acyl-L-homoserine + H+  (cytosol)
   Genes: gac:GACE_1504

47. Histidinol dehydrogenase (rxn28381_c), EC 1.1.1.23
   H2O + 2 NAD + L-Histidinol <=> 2 NADH + 3 H+ + L-Histidine  (cytosol)
   Genes: lmf:LMOf2365_0596

48. 4-(phosphonooxy)threonine:NAD oxidoreductase (rxn11663_c), EC 1.1.1.262
   NAD + 4-(Phosphonooxy)-threonine => NADH + CO2 + 3-Amino-2-oxopropyl phosphate  (cytosol)
   Genes: rhj:HZY79_12550

49. Udp-Glucose:1,2-Diacyl-3-O-(Alpha-D-Glucopyranosyl)-Sn-Glycerol (1->2) Glucosyltransferase (rxn06869_c), EC 2.4.1.208
   1,2-Diacyl-3-O-(alpha-D-glucopyranosyl)-sn-glycerol + UDP-glucose <=> Glcalpha1->2Glcalpha1->3acyl2Gro + UDP  (cytosol)
   Genes: str:Sterm_3633

50. Glycodeoxycholate amidohydrolase (rxn03094_c), EC 3.5.1.24
   Glycodeoxycholate + H2O <=> Deoxycholate + Glycine  (cytosol)
   Genes: lmc:Lm4b_02088

51. Taurodeoxycholate amidohydrolase (rxn03095_c), EC 3.5.1.24
   Taurodeoxycholate + H2O <=> Taurine + Deoxycholate  (cytosol)
   Genes: lmc:Lm4b_02088

52. 2-Methyl-3-oxopropanoate:NAD+ oxidoreductase (CoA-propanoylating) (rxn00671_c), EC 1.2.1.27
   3-Oxo-2-methylpropanoate + NAD + CoA <=> NADH + CO2 + Propionyl-CoA  (cytosol)
   Genes: lmc:Lm4b_00401

53. Methanol Hydrogen Peroxide Oxidoreductase (rxn31397_c), EC 1.11.1.21, 1.11.1.6, 1.11.1.7
   Methanol + H2O2 => Formaldehyde + 2 H2O  (cytosol)
   Genes: rsa:RSal33209_0845 or lmc:Lm4b_02761

54. Acylphosphatase (rxn34191_c), EC 3.6.1.7
   H2O + 1,3-Bisphospho-D-glycerate => Phosphate + H+ + 3-Phosphoglycerate  (cytosol)
   Genes: lmo:lmo1381

55. Dihydrolipoyllysine-Residue (2-Methylpropanoyl)Transferase, Isovaleryl-Coa Forming (rxn35539_c), EC 2.3.1.168
   S-(3-Methylbutanoyl)-dihydrolipoamide + CoA <=> Isovaleryl-CoA + Dihydrolipoamide  (cytosol)
   Genes: lmf:LMOf2365_1391

56. Dihydrolipoamide Dehydrogenase (rxn38078_c), EC 1.8.1.4
   Dihydrolipoamide + NAD <=> NADH + H+ + Lipoamide  (cytosol)
   Genes: lmoe:BN418_1273 or lmf:LMOf2365_1388

57. 3-Methyl-2-Oxobutanoate:Lipoamide Oxidoreductase(Decarboxylating And Acceptor-2-Methylpropanoylating) (rxn30541_c), EC 1.2.4.4
   Lipoamide + H+ + 3-Methyl-2-oxobutanoate => S-(2-Methylpropionyl)-dihydrolipoamide + CO2  (cytosol)
   Genes: sta:STHERM_c19760 or lmf:LMOf2365_1390 or lmf:LMOf2365_1389

58. 2-oxoisovalerate dehydrogenase, putative / 3-methyl-2-oxobutanoate dehydrogenase, putative / branched-chain alpha-keto acid dehydrogenase E1 alpha subunit, putative (rxn31250_c), EC 1.2.4.4
   2-Oxo-3-methylvalerate + H+ + Lipoamide <=> S-(2-Methylbutanoyl)-dihydrolipoamide + CO2  (cytosol)
   Genes: sta:STHERM_c19760 or lmf:LMOf2365_1390 or lmf:LMOf2365_1389

59. Dihydrolipoyllysine-Residue (2-Methylpropanoyl)Transferase, 2-Methylbutanoyl-Coa Forming (rxn35537_c), EC 2.3.1.168
   CoA + S-(2-Methylbutanoyl)-dihydrolipoamide <=> 2-Methylbutyryl-CoA + Dihydrolipoamide  (cytosol)
   Genes: lmf:LMOf2365_1391

60. PYRUVATEDECARB-RXN (rxn38276_c), EC 1.2.4.1
   Pyruvate + H+ + Lipoamide => S-Acetyldihydrolipoamide + CO2  (cytosol)
   Genes: lmf:LMOf2365_1073 or lmoq:LM6179_1372

61. 4-O-beta-D-mannopyranosyl-D-glucopyranose:phosphate alpha-D-mannosyltransferase (rxn16788_c), EC 2.4.1.281
   D-Mannose1-phosphate + ALPHA-D-GLUCOSE => (Glc)1 (Man)1 + Phosphate  (cytosol)
   Genes: ahk:NCTC10172_01382

62. 4-amino-4-deoxy-alpha-L-arabinopyranosyl ditrans,octacis-undecaprenyl phosphate:KDO2-lipid A 4-amino-4-deoxy-alpha-L-arabinopyranosyltransferase (rxn16623_c), EC 2.4.2.43
   kdo2-lipid a + Undecaprenyl phosphate alpha-L-Ara4N <=> alpha-Kdo-(2->4)-alpha-Kdo-(2->6)-[4-P-L-Ara4N]-lipid A + (2Z,6Z,10Z,14Z,18Z,22Z,26Z,30Z,34E,38E)-3,7,11,15,19,23,27,31,35,39,43-undecamethyltetratetraconta-2,6,10,14,18,22,26,30,34,38,42-undecaen-1-yl phosphate  (cytosol)
   Genes: hhc:M911_14950

63. Undecaprenyl Phosphate-Alpha-L-Ara4N Transferase (rxn22826_c), EC 2.4.2.43
   Lipid IV(A) + Undecaprenyl phosphate alpha-L-Ara4N <=> Lipid IIA + (2Z,6Z,10Z,14Z,18Z,22Z,26Z,30Z,34E,38E)-3,7,11,15,19,23,27,31,35,39,43-undecamethyltetratetraconta-2,6,10,14,18,22,26,30,34,38,42-undecaen-1-yl phosphate  (cytosol)
   Genes: hhc:M911_14950

64. Undecaprenyl Phosphate-Alpha-L-Ara4N Transferase (rxn22827_c), EC 2.4.2.43
   kdo2-lipid iva + Undecaprenyl phosphate alpha-L-Ara4N <=> 4'-alpha-L-Ara4N-alpha-KDO-(2->4)-alpha-KDO-(2->6)-lipid IVA + (2Z,6Z,10Z,14Z,18Z,22Z,26Z,30Z,34E,38E)-3,7,11,15,19,23,27,31,35,39,43-undecamethyltetratetraconta-2,6,10,14,18,22,26,30,34,38,42-undecaen-1-yl phosphate  (cytosol)
   Genes: hhc:M911_14950

65. ferreirin:NADP+ oxidoreductase (rxn04418_c), EC 1.3.1.45
   Dehydroferreirin + NADPH + 2 H+ <=> Ferreirin + NADP  (cytosol)
   Genes: vni:VIBNI_A1944

66. rxn41598_c, EC 1.18.6.2
   12 Reduced-ferredoxins + 40 H2O + 40 ATP + N2 <=> 12 Oxidized-ferredoxins + 40 ADP + 40 Phosphate + 2 NH3 + 26 H+ + 3 H2  (cytosol)

67. Zeta Carotene Hydrogen Donor Oxygen Oxidoreductase (rxn31452_c)
   Neurosporene + H2 => zeta-Carotene  (cytosol)
   Genes: lmp:MUO_05275

68. Phenylacetyl-CoA oxygenase/reductase (rxn12776_c)
   O2 + Phenylacetyl-CoA + H2 <=> 1,2-Dihydroxy-1,2-dihydrophenylacetyl-CoA  (cytosol)

69. 1,2-Dihydroxy-1,2-dihydrophenylacetyl-CoA Hydratase/Isomerase/Ketothiolase complex (rxn12772_c)
   1,2-Dihydroxy-1,2-dihydrophenylacetyl-CoA + 2 H2O + CoA <=> Acetyl-CoA + H+ + (3S)-3-Hydroxyadipyl-CoA + H2  (cytosol)

70. Acetyl-Coa Carboxylase (Biotin-Dependent) (rxn34705_c), EC 6.4.1.2
   Carboxybiotin-carboxyl-carrier protein + Acetyl-CoA <=> Holo-[carboxylase] + Malonyl-CoA  (cytosol)
   Genes: lmf:LMOf2365_1595 or lmf:LMOf2365_1594

71. B-Ketoacyl Synthetase (Palmitate, N-C16:0) (rxn05291_c)
   14 NADPH + Acetyl-CoA + 20 H+ + 7 Malonyl-CoA => 6 H2O + 14 NADP + 8 CoA + 7 CO2 + Palmitate  (cytosol)

72. Lysophospholipase L2 (2-acylglycerophosphotidate, n-C16:0) (rxn08820_c), EC 3.1.1.5
   2-hexadecanoyl-sn-glycerol 3-phosphate + H2O <=> 2 H+ + Glycerol-3-phosphate + Palmitate  (cytosol)

73. glycerol-3-phosphate acyltransferase (C14:0) (rxn08547_c), EC 2.3.1.15
   Glycerol-3-phosphate + Myristoyl-ACP <=> ACP + 1-tetradecanoyl-sn-glycerol 3-phosphate  (cytosol)

74. 1-tetradecanoyl-sn-glycerol 3-phosphate O-acyltransferase (n-C14:0) (rxn08084_c), EC 2.3.1.51
   1-tetradecanoyl-sn-glycerol 3-phosphate + H+ + Myristoyl-ACP <=> 1,2-ditetradecanoyl-sn-glycerol 3-phosphate + ACP  (cytosol)

75. CDP-Diacylglycerol pyrophostatase (n-C14:0) (rxn08200_c), EC 3.6.1.26
   CDP-1,2-ditetradecanoylglycerol + H2O <=> 1,2-ditetradecanoyl-sn-glycerol 3-phosphate + CMP + H+  (cytosol)

76. diacylglycerol kinase (n-C14:0) (rxn08295_c), EC 2.7.1.107
   ATP + 1,2-Diacyl-sn-glycerol ditetradecanoyl <=> ADP + 1,2-ditetradecanoyl-sn-glycerol 3-phosphate  (cytosol)

77. Lysophospholipase L1 (2-acylglycerophosphotidate, n-C18:0) (periplasm) (rxn08801_c), EC 3.1.1.5
   1-octadecanoyl-sn-glycerol 3-phosphate + H2O <=> H+ + Glycerol-3-phosphate + ocdca  (cytosol)

78. Phosphatidylglycerol synthase (n-C14:0) (rxn09109_c), EC 2.7.8.5
   Glycerol-3-phosphate + CDP-1,2-ditetradecanoylglycerol <=> CMP + Phosphatidylglycerophosphate ditetradecanoyl  (cytosol)

79. Lipid composition (lipid_rxn)
   0.005 Phosphatidylglycerophosphate ditetradecanoyl + 0.005 Phosphatidylglycerophosphate dihexadecanoyl + 0.005 Diglucosyl-1,2 dipalmitoylglycerol + 0.005 Phosphatidylglycerol dioctadecanoyl + 0.005 Diglucosyl-1,2 dimyristoylglycerol + 0.005 Monoglucosyl-1,2 dipalmitoylglycerol + 0.005 Monoglucosyl-1,2 dimyristoylglycerol => Lipid  (cytosol)

80. Phosphatidylglycerol synthase (n-C16:0) (rxn09111_c), EC 2.7.8.5
   Glycerol-3-phosphate + CDP-1,2-dihexadecanoylglycerol <=> CMP + Phosphatidylglycerophosphate dihexadecanoyl  (cytosol)

81. Phospholipase A2 (phosphatidate, n-C18:0) (periplasm) (rxn09149_c), EC 3.1.1.4
   H2O + 1,2-dioctadecanoyl-sn-glycerol 3-phosphate <=> 2 H+ + ocdca + 1-octadecanoyl-sn-glycerol 3-phosphate  (cytosol)

82. Phospholipase A1 (phosphatidate, n-C16:0) (periplasm) (rxn09126_c), EC 3.1.1.32
   H2O + 1,2-dihexadecanoyl-sn-glycerol 3-phosphate <=> H+ + Palmitate + 2-hexadecanoyl-sn-glycerol 3-phosphate  (cytosol)

83. B-Ketoacyl Synthetase (Octadecanoate) (rxn10029_c)
   16 NADPH + Acetyl-CoA + 23 H+ + 8 Malonyl-CoA => ocdca + 7 H2O + 16 NADP + 9 CoA + 8 CO2  (cytosol)

84. biotin carboxylase (rxn34708_c), EC 6.3.4.14
   ATP + H2CO3 + Holo-[carboxylase] <=> ADP + Phosphate + H+ + Carboxybiotin-carboxyl-carrier protein  (cytosol)
   Genes: lmf:LMOf2365_1374

85. acetyl-CoA:phosphinothricin N-acetyltransferase (rxn15875_c), EC 2.3.1.183
   L-2-Amino-4-(hydroxymethylphosphinyl)butanoate + Acetyl-CoA <=> N-Acetylphinothricin + CoA + H+  (cytosol)
   Genes: saly:E8E00_06170

86. Cofactor Pool (cofactor_rxn)
   0.005 Mn2+ + 0.005 Ca2+ + 0.005 K+ + 0.005 BIOT + 0.005 PAN + 0.005 Pyridoxol + 0.005 Folate + 0.005 Nicotinamide + 0.005 ABEE + 0.005 Riboflavin + 0.005 Thiamin + 0.005 Co2+ + 0.005 Mg + 0.005 Na+ + 0.005 Fe2+ + 0.005 Cl- + 0.005 Acetyl-CoA + 0.0005 CoA + 0.0005 FAD + 0.005 NAD + 0.005 NADH + 0.005 NADP + 0.005 NADPH + 0.005 ATP + 0.005 ADP + 0.5 Phosphate + 0.005 PPi + 0.005 GTP + 0.005 GDP => Cofactor Pool  (cytosol)

87. DNA replication (dna_rxn)
   dATP + 0.5 dCTP + TTP + 0.5 dGTP + 4 ATP + H2O => DNA replication + 4 ADP + 4 Phosphate + PPi  (cytosol)

88. diacylglycerol kinase (n-C16:0) (rxn34879_c), EC 2.7.1.107
   1,2-Diacyl-sn-glycerol dihexadecanoyl + ATP <=> 1,2-dihexadecanoyl-sn-glycerol 3-phosphate + ADP  (cytosol)

89. CDP-Diacylglycerol pyrophostatase (n-C16:0) (rxn08202_c), EC 3.6.1.26
   CDP-1,2-dihexadecanoylglycerol + H2O <=> CMP + H+ + 1,2-dihexadecanoyl-sn-glycerol 3-phosphate  (cytosol)

90. palmitoyl-UDP-glucosyltransferase (monoglucosyl) (rxn10280_c)
   UDP-glucose + 1,2-Diacyl-sn-glycerol dihexadecanoyl <=> Monoglucosyl-1,2 dipalmitoylglycerol + UDP  (cytosol)

91. palmitoyl-UDP-glucosyltransferase (diglucosyl) (rxn10271_c)
   UDP-glucose + Monoglucosyl-1,2 dipalmitoylglycerol <=> UDP + Diglucosyl-1,2 dipalmitoylglycerol  (cytosol)

92. Methenyltetrahydrofolate cyclohydrolase (rxn34053_c), EC 3.5.4.9
   H2O + 5-Methyltetrahydrofolate => 4 H+ + 10-Formyltetrahydrofolate  (cytosol)

93. 4-Aminobenzoate Hydroxylase (rxn18920_c), EC 1.14.13.27
   O2 + 2 H+ + ABEE + NADH-P-OR-NOP <=> H2O + CO2 + p-Aminophenol + NAD(P)+  (cytosol)

94. Nitric Oxide,Nad(P)H:Oxygen Oxidoreductase (rxn20769_c), EC 1.14.12.17
   2 O2 + 2 NO + NADH-P-OR-NOP <=> H+ + 2 Nitrate + NAD(P)+  (cytosol)

95. Nitrite:Nitrite Oxidoreductase (rxn16597_c), EC 1.7.6.1
   3 Nitrite <=> H2O + H+ + Nitrate + 2 NO  (cytosol)

96. RNA transcription (rna_rxn)
   0.5 CTP + 0.5 UTP + 2 ATP + 0.5 GTP + H2O => RNA transcription + 2 ADP + 2 Phosphate + PPi  (cytosol)

97. Teichoic acid biosynthesis (teichoicacid_rxn)
   N-Acetyl-beta-D-mannosaminyl-1,4-N-acetyl-D- glucosaminyldiphosphoundecaprenol + CDPglycerol => CMP + Teichoic acid  (cytosol)

98. Gram positive cell wall biosynthesis (GmPos_cellwall)
   0.05 Teichoic acid + 1.5 generic peptidoglycan (mass) => Cell Wall polymer  (cytosol)

99. myristoyl-UDP-glucosyltransferase (monoglucosyl) (rxn10281_c)
   1,2-Diacyl-sn-glycerol ditetradecanoyl + UDP-glucose <=> UDP + Monoglucosyl-1,2 dimyristoylglycerol  (cytosol)

100. myristoyl-UDP-glucosyltransferase (diglucosyl) (rxn10272_c)
   Monoglucosyl-1,2 dimyristoylglycerol + UDP-glucose <=> Diglucosyl-1,2 dimyristoylglycerol + UDP  (cytosol)

101. Peptidoglycan synthesis (peptidoglycan_rxn)
   Undecaprenyl-diphospho-N-acetylmuramoyl-(N-acetylglucosamine)-L-alanyl-gamma-D-glutamyl-L-lysyl-D-alanyl-D-alanine + Undecaprenyl-diphospho-N-acetylmuramoyl--N-acetylglucosamine-L-ala-D-glu-meso-2-6-diaminopimeloyl-D-ala-D-ala + 4 ATP + H2O => generic peptidoglycan (mass) + Bactoprenyl diphosphate + 0.5 D-Alanine + 4 ADP + 4 Phosphate  (cytosol)

102. Sodium Pump (rxn18910_c), EC 3.6.3.9, 7.2.2.l
   2 K+ [extracellular] + H2O [extracellular] + ATP [cytosol] + 3 Na+ [extracellular] <=> ADP [cytosol] + Phosphate [cytosol] + H+ [cytosol] + 2 K+ [cytosol] + 3 Na+ [cytosol]

103. L-Arginine,NADPH:oxygen oxidoreductase (nitric-oxide-forming) (rxn00399_c), EC 1.14.13.39
   NADPH + 3 O2 + 2 L-Arginine => 2 H2O + NADP + H+ + 2 Citrulline + 2 NO  (cytosol)

104. Hydrogen selenide:NADP+ oxidoreductase (rxn06418_c), EC 1.8.1.2
   3 H2O + 3 NADPH + Selenide <=> 3 NADP + 10 H+ + Selenite  (cytosol)

105. cardiolipin synthase (periplasmic, n-C18:0) (rxn08231_c)
   2 Phosphatidylglycerol dioctadecanoyl <=> cardiolipin tetraoctadecanoyl + Glycerol  (cytosol)

106. cardiolipin hydrolase (periplasm, n-C18:0) (rxn08224_c)
   cardiolipin tetraoctadecanoyl + H2O <=> 1,2-dioctadecanoyl-sn-glycerol 3-phosphate + Phosphatidylglycerol dioctadecanoyl  (cytosol)

Genes: zdf:AN401_00140, salh:HMF8227_02526, setc:CFSAN001921_24510, ecp:ECP_2965, lmf:LMOf2365_1595, lmf:LMOf2365_1594, sof:NCTC11214_02786, lmf:LMOf2365_0603, lmf:LMOf2365_0277, lmf:LMOf2365_2751, lmp:MUO_01770, lmoe:BN418_0341, lmf:LMOf2365_0021, lmog:BN389_05590, lmc:Lm4b_02746, lmc:Lm4b_00937, lmn:LM5578_0316, lmo:lmo0536, lmc:Lm4b_00865, lmc:Lm4b_02570, fbt:D770_25305, lagg:B0E33_10030, gba:J421_2715, pep:AQ505_20000, geb:GM18_3068, gpi:GPICK_00345, mbu:Mbur_1899, noh:G5V57_28515, phl:KKY_1610, arp:NIES39_C01090, nap:C3L23_05350, pca:Pcar_1042, asoc:CB4_03438, rpod:E0E05_07375, mmaz:MmTuc01_3093, lmf:LMOf2365_1204, lmf:LMOf2365_1205, lmo:lmo2558, meku:HUW50_11945, lmf:LMOf2365_1540, ssr:SALIVB_1124, micg:GJV80_20440, roc:HF520_02550, aun:AWM73_00700, bcx:BCA_1108, bmq:BMQ_3195, lmf:LMOf2365_0147, carc:NY10_944, btf:YBT020_15410, cdj:BFC22_03470, non:NOS3756_29020, vac:E4Z98_09110, saly:E8E00_06170, lmt:LMRG_02443, lmf:LMOf2365_0018, lmf:LMOf2365_0019, lmf:LMOf2365_0016, dvn:HQ394_03370, fer:FNB15_04195, bsym:CIT39_26695, nio:NITINOP_1277, pmob:HG718_01310, bsk:BCA52141_I1379, lmo:lmo1985, lmc:Lm4b_01996, lmf:LMOf2365_2030, cml:BN424_3470, lmo:lmo1677, psf:PSE_3210, lmo:lmo1530, sta:STHERM_c19760, lmf:LMOf2365_1390, lmf:LMOf2365_1389, lmf:LMOf2365_1688, nin:NADRNF5_2114, lmf:LMOf2365_2450, tah:SU86_006860, lmo:lmo1856, lmf:LMOf2365_1983, lmc:Lm4b_00391, now:GBF35_11770, noa:BKM31_32915, lmc:Lm4b_01743, lmc:Lm4b_02757, lmoe:BN418_1273, lmf:LMOf2365_1388, lmc:Lm4b_01702, lmoe:BN418_1176, cni:Calni_0967, lmc:Lm4b_01922, lai:LAC30SC_04890, hmo:HM1_1881, lmc:Lm4b_02559, sbh:SBI_02740, nsl:BOX37_03250, frp:AX769_07815, lmo:lmo0813, lmf:LMOf2365_2049, mro:MROS_1678, cgrn:4412665_01849, vni:VIBNI_B0047, rpc:RPC_0660, lmf:LMOf2365_1816, cpip:CJF12_05165, lmc:Lm4b_00464, dgi:Desgi_2643, pbf:CFX0092_A0187, lmf:LMOf2365_1704, lmf:LMOf2365_0928, lmc:Lm4b_01443, this:HZT40_01845, eav:EH197_20120, aalg:AREALGSMS7_04003, aua:M673_18910, lmc:Lm4b_01586, mrb:Mrub_0480, dal:Dalk_2742, lmf:LMOf2365_2002, reh:H16_B1699, btw:BF38_4662, fes:HER31_17020, hhy:Halhy_4875, dex:HWD60_17585, lmf:LMOf2365_1531, alf:CFBP5473_24040, lmc:Lm4b_01652, lmf:LMOf2365_1073, lmoq:LM6179_1372, tpi:TREPR_0229, lmp:MUO_03225, lmf:LMOf2365_0234, gac:GACE_1504, lmf:LMOf2365_0596, lmf:LMOf2365_1374, lmp:MUO_05275, rhj:HZY79_12550, str:Sterm_3633, lmc:Lm4b_02088, lmc:Lm4b_00401, rsa:RSal33209_0845, lmc:Lm4b_02761, lmo:lmo1381, lmf:LMOf2365_1391, ahk:NCTC10172_01382, hhc:M911_14950, vni:VIBNI_A1944